SRR9205933.asm1 (Gibbons-Lab/2021_microbiome_course_data): 4 hydroxyphenylacetate catabolism
Organism: an organism or community that the file does not name
5 reactions and 1 gene.
The model file names no subsystems; reactions are grouped by the subsystem or pathway that their identifiers have in BiGG, VMH, KEGG or MetaCyc, so a group may be only a fragment of its pathway.

1. 4 hydroxyphenylacetate 3 monooxygenase FADH2 (4HOXPACMOF), EC 1.14.14.9
   4-Hydroxyphenylacetate + FADH2 + O2 -> 3-4-Dihydroxyphenylacetate + FAD + H2O  (cytosol)

2. 3 4 dihydroxyphenylacetate 2 3 dioxygenase (DHPDO), EC 1.13.11.15
   3-4-Dihydroxyphenylacetate + O2 -> 2-Hydroxy-5-carboxymethylmuconate-Semialdehyde + H+  (cytosol)

3. 4 carboxy 2 hydroxymuconate 6 semialdehyde dehydrogenase (CMCMSAD), EC 1.1.1.312, 1.2.1.60
   2-Hydroxy-5-carboxymethylmuconate-Semialdehyde + H2O + NAD+ -> 5-Carboxymethyl-2-hydroxymuconate + 2 H+ + NADH  (cytosol)

4. 5 carboxymethyl 2 hydroxymuconate delta isomerase (CMHMI), EC 5.3.3.10
   5-Carboxymethyl-2-hydroxymuconate -> 5-Carboxy-2-oxohept-3-enedioate  (cytosol)

5. 5 carboxy 2 oxohept 3 enedioate decarboxylation (OPTCCL)
   5-Carboxy-2-oxohept-3-enedioate + H+ -> 2-Hydroxyhepta-2-4-dienedioate + CO2  (cytosol)
   Genes: k141_6_30